One subsystem of Francisella tularensis subsp. novicida U112 SEED model (ModelSEED/ProjectNotebooks), a genome-scale metabolic model of Francisella tularensis subsp. novicida U112: 4 reactions and 5 genes.

- Acetyl-CoA + Dihydrolipoamide <=> CoA + S-Acetyldihydrolipoamide in the cytosol. acetyl-CoA:enzyme N6-(dihydrolipoyl)lysine S-acetyltransferase (EC 2.3.1.12), encoded by peg.1464.
- Lipoamide + 2-Hydroxyethyl-ThPP <=> TPP + S-Acetyldihydrolipoamide in the cytosol. 2-(alpha-Hydroxyethyl)thiamine diphosphate:lipoamide (EC 1.2.4.1), encoded by peg.1465.
- Pyruvate + TPP + H+ => CO2 + 2-Hydroxyethyl-ThPP in the cytosol. pyruvate:thiamin diphosphate acetaldehydetransferase (EC 1.2.4.1), encoded by (peg.1031 and peg.1032) or peg.114 or peg.1465.
- TPP + Acetaldehyde <=> 2-Hydroxyethyl-ThPP in the cytosol. rxn00544 (EC 4.1.1.1), encoded by peg.114.

Genes: peg.1031, peg.1032, peg.114, peg.1465, peg.1464

Subsystem: Pyruvate metabolism II: acetyl-CoA, acetogenesis from pyruvate